One subsystem of SRR9275225.asm1 (Gibbons-Lab/2021_microbiome_course_data), a genome-scale metabolic model of an organism or community that the file does not name: 23 reactions and 25 genes.
The model file names no subsystems; reactions are grouped by the subsystem or pathway that their identifiers have in BiGG, VMH, KEGG or MetaCyc, so a group may be only a fragment of its pathway.

reaction | equation | compartment | EC | gene rule | PMID
Amidase | H2O + 2 Phenylacetamide => Ammonium + Phenylacetic acid | cytosol | 3.5.1.11, 3.5.1.4 | k141_71_33 | -
3-deoxy-D-arabino-heptulosonate 7-phosphate synthetase | D-Erythrose 4-phosphate + H2O + Phosphoenolpyruvate => 2-Dehydro-3-deoxy-D-arabino-heptonate 7-phosphate + Phosphate | cytosol | 2.5.1.54 | k141_70_35 or k141_70_36 | -
3-dehydroquinate synthase | 2-Dehydro-3-deoxy-D-arabino-heptonate 7-phosphate => 3-Dehydroquinate + Phosphate | cytosol | 4.2.3.4 | k141_38_62 | -
3-dehydroquinate dehydratase, irreversible | 3-Dehydroquinate => 3-Dehydroshikimate + H2O | cytosol | 4.2.1.10 | k141_11_6 or k141_38_62 or k141_38_63 | -
Shikimate dehydrogenase | 3-Dehydroshikimate + H+ + NADPH <=> NADP+ + Shikimate | cytosol | 1.1.1.25, 1.1.1.282 | k141_16_58 or k141_38_62 | -
Shikimate kinase | ATP + Shikimate => ADP + H+ + Shikimate 5-phosphate | cytosol | 2.7.1.71 | k141_38_62 | -
3-phosphoshikimate 1-carboxyvinyltransferase | Phosphoenolpyruvate + Shikimate 5-phosphate <=> 5-O-(1-Carboxyvinyl)-3-phosphoshikimate + Phosphate | cytosol | 2.5.1.19 | k141_38_62 or k141_61_183 | -
Chorismate synthase | 5-O-(1-Carboxyvinyl)-3-phosphoshikimate => Chorismate + Phosphate | cytosol | 4.2.3.5 | k141_38_61 | -
Anthranilate synthase | Chorismate + L-Glutamine => Anthranilate + L-Glutamate + H+ + Pyruvate | cytosol | 4.1.3.27 | k141_14_8 or k141_4_21 or (k141_14_8 and k141_4_21) or (k141_14_8 and k141_72_60) | -
Anthranilate phosphoribosyltransferase | Anthranilate + 5-Phospho-alpha-D-ribose 1-diphosphate => Diphosphate + N-(5-Phospho-D-ribosyl)anthranilate | cytosol | 2.4.2.18 | k141_14_8 or k141_4_21 or k141_72_60 | -
Phosphoribosylanthranilate isomerase (irreversible) | N-(5-Phospho-D-ribosyl)anthranilate => 1-(2-Carboxyphenylamino)-1-deoxy-D-ribulose 5-phosphate | cytosol | 5.3.1.24 | k141_45_37 | -
Indole-3-glycerol-phosphate synthase | 1-(2-Carboxyphenylamino)-1-deoxy-D-ribulose 5-phosphate + H+ => C'-(3-Indolyl)-glycerol 3-phosphate + CO2 + H2O | cytosol | 4.1.1.48 | k141_4_21 or k141_7_15 | -
Tryptophan synthase (indoleglycerol phosphate) | C'-(3-Indolyl)-glycerol 3-phosphate + L-Serine => Glyceraldehyde 3-phosphate + H2O + L-Tryptophan | cytosol | 4.2.1.20 | k141_7_14 or k141_7_15 or (k141_7_14 and k141_7_15) | -
Tryptophan synthase (indoleglycerol phosphate) | C'-(3-Indolyl)-glycerol 3-phosphate => Glyceraldehyde 3-phosphate + Indole | cytosol | 4.1.2.8, 4.2.1.20 | k141_7_14 or k141_7_15 or (k141_7_14 and k141_7_15) | -
Tryptophan synthase (indole) | Indole + L-Serine => H2O + L-Tryptophan | cytosol | 4.2.1.122, 4.2.1.20 | k141_7_15 or (k141_7_14 and k141_7_15) | -
Phenylalanine transaminase | 2-Oxoglutarate + L-Phenylalanine <=> L-Glutamate + Phenylpyruvate | cytosol | 2.6.1.1, 2.6.1.5, 2.6.1.57, 2.6.1.9 | k141_11_40 or k141_16_50 or k141_23_20 or k141_61_12 or k141_71_54 or k141_75_34 | -
Tyrosine transaminase | 2-Oxoglutarate + L-Tyrosine <=> 3-(4-Hydroxyphenyl)pyruvate + L-Glutamate | cytosol | 2.6.1.1, 2.6.1.5, 2.6.1.57, 2.6.1.9 | k141_11_40 or k141_16_50 or k141_23_20 or k141_71_54 or k141_75_34 | -
Tyrosine transaminase  irreversible | 3-(4-Hydroxyphenyl)pyruvate + L-Glutamate => 2-Oxoglutarate + L-Tyrosine | cytosol | 2.6.1.1, 2.6.1.5, 2.6.1.57, 2.6.1.9 | k141_11_40 or k141_61_12 | -
Chorismate mutase | Chorismate => Prephenate | cytosol | 5.4.99.5 | k141_36_55 | -
Prephenate dehydrogenase | NAD+ + Prephenate => 3-(4-Hydroxyphenyl)pyruvate + CO2 + NADH | cytosol | 1.3.1.12 | k141_36_55 or k141_72_99 | -
Prephenate dehydratase | H+ + Prephenate => CO2 + H2O + Phenylpyruvate | cytosol | 4.2.1.51, 4.2.1.91 | k141_72_100 | -
Indole 3 pyruvate decarboxylase | H+ + Indolepyruvate <=> CO2 + Indole 3 acetaldehyde | cytosol | 4.1.1.43, 4.1.1.74 | - | -
Aldehyde dehydrogenase  indole 3 acetaldehyde  NADP | H2O + Indole 3 acetaldehyde + NADP+ => 2 H+ + Indole 3 acetate + NADPH | cytosol | 1.2.1.5 | k141_61_31 | -

Subsystem: Tyrosine, Tryptophan, and Phenylalanine Metabolism